One subsystem of Lactobacillus taiwanensis strain 114e (Tjmoutinho/Lactobacillus), a genome-scale metabolic model of Lactobacillus taiwanensis: 4 reactions and 3 genes.
The model file names no subsystems; reactions are grouped by the subsystem or pathway that their identifiers have in BiGG, VMH, KEGG or MetaCyc, so a group may be only a fragment of its pathway.

1. beta-D-Galactosyl-1,4-beta-D-glucosylceramide galactohydrolase, EC 3.2.1.23
   H2O + LacCer <-> Galactose + Glucocerebroside  (cytosol)
   Genes: 508451_._14_._peg_._665

2. beta-D-Galactosyl-1,4-beta-D-glucosylceramide galactohydrolase, EC 3.2.1.23
   H2O + LacCer <-> beta D-Galactose + Glucocerebroside  (cytosol)
   Genes: 508451_._14_._peg_._665

3. Sphingomyelin cholinephosphohydrolase, EC 3.1.4.12
   H2O + Sphingomyelin <-> H+ + Ceramide + Phosphocholine  (cytosol)
   Genes: 508451_._14_._peg_._1469

4. Acylneuraminyl hydrolase, EC 3.2.1.18
   Neu5Ac + Cerebroside <-> H2O + GM4  (cytosol)
   Genes: 508451_._14_._peg_._222

Subsystem: Sphingolipid metabolism